# De Novo Triacylglycerol Biosynthesis TG(i-24:0/17:0/a-13:0) (SMP0042637, PW043541)

Organism: Homo sapiens
Category: Metabolic

## Description
A triglyceride (TG, triacylglycerol, TAG, or triacylglyceride) is an ester derived from glycerol and three fatty acids. Triglycerides are the main constituents of body fat in humans and other animals, as well as vegetable fat. They are also present in the blood to enable the bidirectional transference of adipose fat and blood glucose from the liver, and are a major component of human skin oils. (Wikipedia) De novo biosynthesis of triglycerides is also known as the phosphatidic acid pathway, and it is mainly associated with the liver and adipose tissue. All membrane-localized enzymes are coloured dark green in the image. First, dihydroxyacetone phosphate (or glycerone phosphate) from glycolysis is used by the cytosolic enzyme glycerol-3-phosphate dehydrogenase [NAD(+)] to synthesize sn-glycerol 3-phosphate. Second, the mitochondrial outer membrane enzyme glycerol-3-phosphate acyltransferase esterifies an acyl-group to the sn-1 position of sn-glycerol 3-phosphate to form 1-acyl-sn-glycerol 3-phosphate (lysophosphatidic acid or LPA). The next three steps are localized to the endoplasmic reticulum membrane. The enzyme 1-acyl-sn-glycerol-3-phosphate acyltransferase converts LPA into phosphatidic acid (1,2-diacyl-sn-glycerol 3-phosphate) by esterifying an acyl-group to the sn-2 position of the glycerol backbone. Next, magnesium-dependent phosphatidate phosphatase catalyzes the conversion of phosphatidic acid into diacylglycerol. Last, the enzyme diacylglycerol O-acyltransferase synthesizes triacylglycerol from diacylglycerol and a fatty acyl-CoA.

## Reactions
1. NADH + Dihydroxyacetone phosphate + Hydrogen Ion => NAD + Glycerol 3-phosphate; catalysed by Glycerol-3-phosphate dehydrogenase [NAD(+)], cytoplasmic (GPD1)
2. Isotetracosanoyl-CoA + Glycerol 3-phosphate => Coenzyme A + LPA(i-24:0/0:0); catalysed by Glycerol-3-phosphate acyltransferase 1, mitochondrial (GPAM)
3. Heptadecanoyl-CoA + LPA(i-24:0/0:0) => Coenzyme A + PA(i-24:0/17:0); catalysed by 1-acyl-sn-glycerol-3-phosphate acyltransferase alpha (AGPAT1)
4. PA(i-24:0/17:0) + Water => DG(i-24:0/17:0/0:0) + Phosphate; catalysed by Phosphatidate phosphatase LPIN1 (LPIN1)
5. DG(i-24:0/17:0/0:0) + Anteisotridecanoyl-CoA => Coenzyme A + TG(i-24:0/17:0/a-13:0); catalysed by Diacylglycerol O-acyltransferase 1 (DGAT1)

## Linked pathways
Glycolysis via Dihydroxyacetone phosphate

## Proteins
Glycerol-3-phosphate acyltransferase 1, mitochondrial (GPAM, Q9HCL2); Glycerol-3-phosphate dehydrogenase [NAD(+)], cytoplasmic (GPD1, P21695); 1-acyl-sn-glycerol-3-phosphate acyltransferase alpha (AGPAT1, Q99943); Diacylglycerol O-acyltransferase 1 (DGAT1, O75907); Phosphatidate phosphatase LPIN1 (LPIN1, Q14693)

## Metabolites
Anteisotridecanoyl-CoA; Coenzyme A; DG(i-24:0/17:0/0:0); Dihydroxyacetone phosphate; Glycerol 3-phosphate; Heptadecanoyl-CoA; Hydrogen Ion; Isotetracosanoyl-CoA; LPA(i-24:0/0:0); NAD; NADH; PA(i-24:0/17:0); Phosphate; TG(i-24:0/17:0/a-13:0); Water

## References
PMID 18238778, PMID 21873652, PMID 16214399, PMID 8944226, PMID 24549054, PMID 7772607, PMID 14702039, PMID 17974005